54571.0 (lanl/friendlyNets): Exchange and demand reactions
Organism: Streptomyces venezuelae
113 reactions.

Boundary reactions, extracellular space, both ways: H+; Fumarate; Nitrite; Succinate; 4-Hydroxybenzoate; L-methionine R-oxide; Pb; ARSENOBETAINE; L-alanylglycine; ala-L-Thr-L; PPi; ala-L-glu-L; Salicin; Cd2+; LACT; GLUM; D-Fructose; Glycerol-3-phosphate; H2O; L-Glutamate; Na+; Ca2+; Cu2+; L-Leucine; D-Mannitol; Cys-Gly; NH3; L-Arginine; Ornithine; Ni2+; hexanesulfonate; Maltose; Nicotinamide ribonucleotide; Glycerol; Gly-Met; Phosphate; GABA; L-Methionine; Citrate; Zn2+; fe3; ala-L-asp-L; Sucrose; ethanesulfonate; Dulcose; Taurine; Gly-Phe; Spermidine; Ferrichrome; D-Methionine; L-Aspartate; N-Acetyl-D-glucosamine; Butyro-betaine; Gly-Cys; Ursin; Putrescine; Gly-Gln; L-Asparagine; Allantoin; L-Arabinose; Sorbitol; Cytosine; K+; D-Mannose; Thiamin; Fe2+; Isethionate; butanesulfonate; BET; Gly-Tyr; Co2+; L-Methionine S-oxide; Cl-; Hg2+; Ala-Leu; D-Malate; L-Cysteate; gly-asp-L; D-Glucose; Fe(III)dicitrate; Nitrate; MOPS; TRHL; crotonobetaine; Sulfoacetate; gly-pro-L; Mg; Sulfate; Gly-Leu; L-Isoleucine; BIOT; gly-glu-L; methanesulfonate; Ala-Gln; Uracil; met-L-ala-L; L-Valine; gly-asn-L; Thymine; Ala-His; L-Lysine; Ciliatine; Ala-Ala; N-Acetylmuramate; O2; CO2; Enterobactin; Fe-enterochlin.
Boundary reactions, cytosol, leaves the system: S-Adenosyl-4-methylthio-2-oxobutanoate; Biomass; glycogen(n-1).
Boundary reactions, extracellular space, enters the system: Mn2+; 1,2-Diacyl-sn-glycerol dioctadecanoyl.